# Biosynthesis of secondary metabolites - Giardia lamblia
KEGG pathway gla01110
Organism: Giardia lamblia (Eukaryotes > Protists > Metamonada > Diplomonads)
Genes are placed on KEGG's reference pathway by orthology. The organism may not use every step.
Only part of this genome's gene assignments is listed here.
Class: Pathway map

[C5 isoprenoid biosynthesis, mevalonate pathway (module M00095, partly present)]
1) Acetyl-CoA <=> Acetoacetyl-CoA. 2 Acetyl-CoA <=> CoA + Acetoacetyl-CoA (R00238, EC 2.3.1.9). Catalysed by acetyl-CoA C-acetyltransferase: GL50803_003287.
2) Acetoacetyl-CoA + Acetyl-CoA <=> (S)-3-Hydroxy-3-methylglutaryl-CoA. (S)-3-Hydroxy-3-methylglutaryl-CoA + CoA <=> Acetyl-CoA + H2O + Acetoacetyl-CoA (R01978, EC 2.3.3.10). Catalysed by hydroxymethylglutaryl-CoA synthase: GL50803_0013962.
3) (S)-3-Hydroxy-3-methylglutaryl-CoA <=> (R)-Mevalonate. Reaction R02082.
4) (R)-Mevalonate <=> (R)-5-Phosphomevalonate. ATP + (R)-Mevalonate <=> ADP + (R)-5-Phosphomevalonate (R02245, EC 2.7.1.36). Catalysed by mevalonate kinase: GL50803_004964.
5) (R)-5-Phosphomevalonate <=> (R)-5-Diphosphomevalonate. Reaction R03245.
6) (R)-5-Diphosphomevalonate <=> Isopentenyl diphosphate. ATP + (R)-5-Diphosphomevalonate <=> ADP + Orthophosphate + Isopentenyl diphosphate + CO2 (R01121, EC 4.1.1.33). Catalysed by diphosphomevalonate decarboxylase: GL50803_0023420.
7) Isopentenyl diphosphate <=> Dimethylallyl diphosphate (R01123, EC 5.3.3.2). Catalysed by isopentenyl-diphosphate Delta-isomerase: GL50803_006335.

[C10-C20 isoprenoid biosynthesis, bacteria (module M00364, partly present)]
1) Dimethylallyl diphosphate + Isopentenyl diphosphate <=> Geranyl diphosphate. Dimethylallyl diphosphate + Isopentenyl diphosphate <=> Diphosphate + Geranyl diphosphate (R01658, EC 2.5.1.1). Catalysed by farnesyl diphosphate synthase: GL50803_006633.
2) Geranyl diphosphate + Isopentenyl diphosphate <=> trans,trans-Farnesyl diphosphate. Geranyl diphosphate + Isopentenyl diphosphate <=> Diphosphate + trans,trans-Farnesyl diphosphate (R02003, EC 2.5.1.10). Catalysed by farnesyl diphosphate synthase: GL50803_006633.
3) trans,trans-Farnesyl diphosphate + Isopentenyl diphosphate <=> Geranylgeranyl diphosphate. Reaction R02061.

[Further reactions]
- 3-Methyl-2-oxobutanoic acid <=> L-Valine. L-Valine + 2-Oxoglutarate <=> 3-Methyl-2-oxobutanoic acid + L-Glutamate (R01214, EC 2.6.1.42). Catalysed by branched-chain amino acid aminotransferase: GL50803_006184.
- (S)-3-Methyl-2-oxopentanoic acid <=> L-Isoleucine. L-Isoleucine + 2-Oxoglutarate <=> (S)-3-Methyl-2-oxopentanoic acid + L-Glutamate (R02199, EC 2.6.1.42). Catalysed by branched-chain amino acid aminotransferase: GL50803_006184.
- L-Glutamate <=> L-Glutamyl-tRNA(Glu). tRNA(Glu) + L-Glutamate + ATP <=> L-Glutamyl-tRNA(Glu) + Diphosphate + AMP (R05578, EC 6.1.1.17). Catalysed by glutamyl-tRNA synthetase: GL50803_0086681.
- Glyoxylate + L-Glutamate <=> 2-Oxoglutarate + Glycine. Glycine + 2-Oxoglutarate <=> Glyoxylate + L-Glutamate (R00372, EC 2.6.1.4, 2.6.1.44). Catalysed by glutamate--glyoxylate aminotransferase: GL50803_0016363.
- Riboflavin <=> FMN. ATP + Riboflavin <=> ADP + FMN (R00549, EC 2.7.1.26). Catalysed by riboflavin kinase: GL50803_009698.
- FMN <=> FAD. ATP + FMN <=> Diphosphate + FAD (R00161, EC 2.7.7.2). Catalysed by FAD synthetase: GL50803_0016269.
- D-Mannose 6-phosphate <=> D-Mannose 1-phosphate (R01818, EC 5.4.2.8). Catalysed by phosphomannomutase: GL50803_0016069.
- D-Mannose 1-phosphate <=> GDP-mannose. GTP + D-Mannose 1-phosphate <=> Diphosphate + GDP-mannose (R00885, EC 2.7.7.13). Catalysed by mannose-1-phosphate guanylyltransferase: GL50803_0016598.
- (S)-Malate <=> Oxaloacetate. (S)-Malate + NAD+ <=> Oxaloacetate + NADH + H+ (R00342, EC 1.1.1.37). Catalysed by malate dehydrogenase: GL50803_003331.
- Amylose <=> Starch (R02110, EC 2.4.1.18). Catalysed by 1,4-alpha-glucan branching enzyme: GL50803_0015823.
- Phenylpyruvate <=> L-Phenylalanine. L-Phenylalanine + 2-Oxoglutarate <=> Phenylpyruvate + L-Glutamate (R00694, EC 2.6.1.1). Catalysed by aspartate aminotransferase, cytoplasmic: GL50803_0091056.
- trans,trans-Farnesyl diphosphate <=> S-Farnesyl protein. trans,trans-Farnesyl diphosphate + Protein-cysteine <=> S-Farnesyl protein + Diphosphate (R09844, EC 2.5.1.58). Catalysed by protein farnesyltransferase subunit beta: GL50803_009382; protein farnesyltransferase/geranylgeranyltransferase type-1 subunit alpha: GL50803_0015820.
- S-Farnesyl protein <=> Protein C-terminal S-farnesyl-L-cysteine. S-Farnesyl protein + H2O <=> Protein C-terminal S-farnesyl-L-cysteine + Peptide (R09845, EC 3.4.24.84, 3.4.22.-). Catalysed by intramembrane prenyl-peptidase: GL50803_007029.
- Very-long-chain acyl-CoA + Malonyl-CoA <=> Very-long-chain 3-oxoacyl-CoA. Very-long-chain acyl-CoA + Malonyl-CoA <=> Very-long-chain 3-oxoacyl-CoA + CO2 + CoA (R10825, EC 2.3.1.199). Catalysed by 3-ketoacyl-CoA synthase: GL50803_0092729.
- L-Aspartate <=> Oxaloacetate. L-Aspartate + 2-Oxoglutarate <=> Oxaloacetate + L-Glutamate (R00355, EC 2.6.1.1). Catalysed by aspartate aminotransferase, cytoplasmic: GL50803_0091056.
- Oxaloacetate <=> Phosphoenolpyruvate. GTP + Oxaloacetate <=> GDP + Phosphoenolpyruvate + CO2 (R00431, EC 4.1.1.32). Catalysed by phosphoenolpyruvate carboxykinase (GTP): GL50803_0010623.
- Oxaloacetate <=> Phosphoenolpyruvate. ITP + Oxaloacetate <=> IDP + Phosphoenolpyruvate + CO2 (R00726, EC 4.1.1.32). Catalysed by phosphoenolpyruvate carboxykinase (GTP): GL50803_0010623.
- L-Tyrosine <=> 3-(4-Hydroxyphenyl)pyruvate. L-Tyrosine + 2-Oxoglutarate <=> 3-(4-Hydroxyphenyl)pyruvate + L-Glutamate (R00734, EC 2.6.1.1). Catalysed by aspartate aminotransferase, cytoplasmic: GL50803_0091056.
- Dimethylallyl diphosphate <=> tRNA containing 6-isopentenyladenosine. Dimethylallyl diphosphate + tRNA adenine <=> Diphosphate + tRNA containing 6-isopentenyladenosine (R01122, EC 2.5.1.75). Catalysed by tRNA dimethylallyltransferase: GL50803_0017480.
- 3-Phospho-D-glycerate <=> 3-Phospho-D-glyceroyl phosphate. ATP + 3-Phospho-D-glycerate <=> ADP + 3-Phospho-D-glyceroyl phosphate (R01512, EC 2.7.2.3). Catalysed by phosphoglycerate kinase: GL50803_0090872.
- L-Serine <=> Pyruvate. L-Serine <=> Pyruvate + Ammonia (R00220, EC 4.3.1.19). Catalysed by threonine dehydratase: GL50803_0012108.
- 2-Oxo-5-methylthiopentanoic acid <=> Homomethionine. 2-Oxo-5-methylthiopentanoic acid + L-Amino acid <=> Homomethionine + 2-Oxo acid (R08622, EC 2.6.1.-). Catalysed by branched-chain amino acid aminotransferase: GL50803_006184.
- 2-Phospho-D-glycerate <=> Phosphoenolpyruvate. 2-Phospho-D-glycerate <=> Phosphoenolpyruvate + H2O (R00658, EC 4.2.1.11). Catalysed by enolase 1/2/3: GL50803_0011118.
- 2-Phospho-D-glycerate <=> 3-Phospho-D-glycerate (R01518, EC 5.4.2.12). Catalysed by 2,3-bisphosphoglycerate-independent phosphoglycerate mutase: GL50803_008822.
- ATP + Glycerol <=> ADP + sn-Glycerol 3-phosphate (R00847, EC 2.7.1.30). Catalysed by glycerol kinase: GL50803_008173.
- Phosphatidylserine <=> Phosphatidylethanolamine. Phosphatidylserine <=> Phosphatidylethanolamine + CO2 (R02055, EC 4.1.1.65). Catalysed by phosphatidylserine decarboxylase: GL50803_0016495.
- Phosphatidate <=> CDP-diacylglycerol. CTP + Phosphatidate <=> Diphosphate + CDP-diacylglycerol (R01799, EC 2.7.7.41). Catalysed by phosphatidate cytidylyltransferase: GL50803_0016906.
- ADP <=> ATP. ATP + NDP <=> ADP + Nucleoside triphosphate (R00331, EC 2.7.4.6). Catalysed by nucleoside-diphosphate kinase: GL50803_0011301, GL50803_0014135.
- L-Ornithine <=> Putrescine. L-Ornithine <=> Putrescine + CO2 (R00670, EC 4.1.1.17). Catalysed by ornithine decarboxylase: GL50803_0094582.
- sn-Glycerol 3-phosphate <=> 1-Acyl-sn-glycerol 3-phosphate. sn-Glycerol 3-phosphate + Acyl-CoA <=> 1-Acyl-sn-glycerol 3-phosphate + CoA (R00851, EC 2.3.1.15). Catalysed by glycerol-3-phosphate O-acyltransferase 3/4: GL50803_0014403.
- D-Ribulose 5-phosphate <=> D-Xylulose 5-phosphate (R01529, EC 5.1.3.1). Catalysed by ribulose-phosphate 3-epimerase: GL50803_0010324.
- D-Fructose 1,6-bisphosphate <=> Glycerone phosphate + D-Glyceraldehyde 3-phosphate (R01068, EC 4.1.2.13). Catalysed by fructose-bisphosphate aldolase, class II: GL50803_0011043.
- D-Glyceraldehyde 3-phosphate <=> Glycerone phosphate (R01015, EC 5.3.1.1). Catalysed by triosephosphate isomerase (TIM): GL50803_0093938.
- D-Glyceraldehyde 3-phosphate <=> 3-Phospho-D-glyceroyl phosphate. D-Glyceraldehyde 3-phosphate + Orthophosphate + NAD+ <=> 3-Phospho-D-glyceroyl phosphate + NADH + H+ (R01061, EC 1.2.1.12). Catalysed by glyceraldehyde 3-phosphate dehydrogenase (phosphorylating): GL50803_0017043, GL50803_006687.
- D-Glyceraldehyde 3-phosphate + D-Fructose 6-phosphate <=> D-Erythrose 4-phosphate + D-Xylulose 5-phosphate. D-Fructose 6-phosphate + D-Glyceraldehyde 3-phosphate <=> D-Erythrose 4-phosphate + D-Xylulose 5-phosphate (R01067, EC 2.2.1.1). Catalysed by transketolase: GL50803_009704.
- D-Glyceraldehyde 3-phosphate + Sedoheptulose 7-phosphate <=> D-Xylulose 5-phosphate + D-Ribose 5-phosphate. Sedoheptulose 7-phosphate + D-Glyceraldehyde 3-phosphate <=> D-Ribose 5-phosphate + D-Xylulose 5-phosphate (R01641, EC 2.2.1.1). Catalysed by transketolase: GL50803_009704.
- D-Ribose 5-phosphate <=> 5-Phospho-alpha-D-ribose 1-diphosphate. ATP + D-Ribose 5-phosphate <=> AMP + 5-Phospho-alpha-D-ribose 1-diphosphate (R01049, EC 2.7.6.1). Catalysed by ribose-phosphate pyrophosphokinase: GL50803_0021750.
- D-Ribose 5-phosphate <=> D-Ribulose 5-phosphate (R01056, EC 5.3.1.6). Catalysed by ribose 5-phosphate isomerase B: GL50803_0027614.
- D-Fructose 6-phosphate <=> D-Fructose 1,6-bisphosphate. Diphosphate + D-Fructose 6-phosphate <=> Orthophosphate + D-Fructose 1,6-bisphosphate (R00764, EC 2.7.1.90). Catalysed by diphosphate-dependent phosphofructokinase: GL50803_0014993.
- D-Glucose 1-phosphate <=> ADP-glucose. ADP-glucose + H2O <=> AMP + D-Glucose 1-phosphate (R00951, EC 3.6.1.21). Catalysed by ADP-sugar diphosphatase: GL50803_004204.
- D-Glucose 1-phosphate <=> alpha-D-Glucose 6-phosphate (R00959, EC 5.4.2.2). Catalysed by phosphoglucomutase / phosphopentomutase: GL50803_0011448, GL50803_0017254.
- alpha-D-Glucose 6-phosphate <=> beta-D-Glucose 6-phosphate (R02739, EC 5.3.1.9). Catalysed by glucose-6-phosphate isomerase: GL50803_009115.
- alpha-D-Glucose 6-phosphate <=> beta-D-Fructose 6-phosphate (R02740, EC 5.3.1.9). Catalysed by glucose-6-phosphate isomerase: GL50803_009115.
- alpha-D-Glucose 6-phosphate <=> D-Fructose 6-phosphate (R13199, EC 5.3.1.9). Catalysed by glucose-6-phosphate isomerase: GL50803_009115.
- D-Glucose 6-phosphate <=> D-Glucose. ATP + D-Glucose <=> ADP + D-Glucose 6-phosphate (R00299, EC 2.7.1.2). Catalysed by glucokinase: GL50803_008826.
- D-Glucose 6-phosphate <=> D-Fructose 6-phosphate (R00771, EC 5.3.1.9). Catalysed by glucose-6-phosphate isomerase: GL50803_009115.
- D-Glucose 6-phosphate <=> 1D-myo-Inositol 3-phosphate (R07324, EC 5.5.1.4). Catalysed by myo-inositol-1-phosphate synthase: GL50803_0017579.
- Starch <=> D-Glucose 1-phosphate. Starch + Orthophosphate <=> Amylose + D-Glucose 1-phosphate (R02111, EC 2.4.1.1). Catalysed by glycogen phosphorylase: GL50803_006226.
- L-Threonine <=> 2-Oxobutanoate. L-Threonine <=> 2-Oxobutanoate + Ammonia (R00996, EC 4.3.1.19). Catalysed by threonine dehydratase: GL50803_0012108.
- Aminofructose 6-phosphate <=> Iminoerythrose 4-phosphate. Aminofructose 6-phosphate + D-Ribose 5-phosphate <=> Iminoerythrose 4-phosphate + Sedoheptulose 7-phosphate (R06590, EC 2.2.1.1). Catalysed by transketolase: GL50803_009704.
- AMP <=> ADP. ATP + AMP <=> 2 ADP (R00127, EC 2.7.4.3). Catalysed by adenylate kinase: GL50803_0028234, GL50803_004849; adenylate kinase: GL50803_0017258.
- Xanthosine 5'-phosphate <=> Xanthosine. Xanthosine 5'-phosphate + H2O <=> Xanthosine + Orthophosphate (R02719, EC 3.1.3.5). Catalysed by 5'-nucleotidase: GL50803_00678.
- L-Asparagine <=> L-Aspartate. L-Asparagine + H2O <=> L-Aspartate + Ammonia (R00485, EC 3.5.1.1). Catalysed by L-asparaginase: GL50803_007865.
- L-Leucine <=> 4-Methyl-2-oxopentanoate. L-Leucine + 2-Oxoglutarate <=> 4-Methyl-2-oxopentanoate + L-Glutamate (R01090, EC 2.6.1.42). Catalysed by branched-chain amino acid aminotransferase: GL50803_006184.
- beta-D-Glucose <=> beta-D-Glucose 6-phosphate. ATP + beta-D-Glucose <=> ADP + beta-D-Glucose 6-phosphate (R01600, EC 2.7.1.2). Catalysed by glucokinase: GL50803_008826.
- alpha-D-Glucose <=> alpha-D-Glucose 6-phosphate. ATP + alpha-D-Glucose <=> ADP + alpha-D-Glucose 6-phosphate (R01786, EC 2.7.1.2). Catalysed by glucokinase: GL50803_008826.
- Very-long-chain (3R)-3-hydroxyacyl-CoA <=> Very-long-chain 3-oxoacyl-CoA. Very-long-chain (3R)-3-hydroxyacyl-CoA + NADP+ <=> Very-long-chain 3-oxoacyl-CoA + NADPH + H+ (R10826, EC 1.1.1.330). Catalysed by 17beta-estradiol 17-dehydrogenase / very-long-chain 3-oxoacyl-CoA reductase: GL50803_0014626.
- Very-long-chain (3R)-3-hydroxyacyl-CoA <=> Very-long-chain trans-2,3-dehydroacyl-CoA. Very-long-chain (3R)-3-hydroxyacyl-CoA <=> Very-long-chain trans-2,3-dehydroacyl-CoA + H2O (R10827, EC 4.2.1.134). Catalysed by very-long-chain (3R)-3-hydroxyacyl-CoA dehydratase: GL50803_007512.
- Very-long-chain trans-2,3-dehydroacyl-CoA <=> Very-long-chain acyl-CoA. Very-long-chain acyl-CoA + NADP+ <=> Very-long-chain trans-2,3-dehydroacyl-CoA + NADPH + H+ (R10828, EC 1.3.1.93). Catalysed by very-long-chain enoyl-CoA reductase: GL50803_0088581.
- UDP-glucose <=> D-Glucose 1-phosphate. UTP + D-Glucose 1-phosphate <=> Diphosphate + UDP-glucose (R00289, EC 2.7.7.9). Catalysed by UTP--glucose-1-phosphate uridylyltransferase: GL50803_0029307.
- UDP-glucose <=> Amylose. UDP-glucose + Amylose <=> UDP + Amylose (R00292, EC 2.4.1.11). Catalysed by glycogen synthase: GL50803_00104031.

[Related pathways]
- Glycolysis / Gluconeogenesis; Citrate cycle (TCA cycle); Pentose phosphate pathway; Arginine biosynthesis; Purine metabolism; Alanine, aspartate and glutamate metabolism; Glycine, serine and threonine metabolism; Cysteine and methionine metabolism; Valine, leucine and isoleucine degradation; Valine, leucine and isoleucine biosynthesis; Phenylalanine, tyrosine and tryptophan biosynthesis; Starch and sucrose metabolism; Glycerophospholipid metabolism; Glyoxylate and dicarboxylate metabolism; Butanoate metabolism; Riboflavin metabolism; Pantothenate and CoA biosynthesis; Terpenoid backbone biosynthesis
